One subsystem of AGORA2 Enterococcus raffinosus NBRC 100492, a genome-scale metabolic model of Enterococcus raffinosus NBRC 100492, version 2.01: 16 reactions and 3 genes.

- chorismate -> 4-hydroxybenzoate + Pyruvate in the cytosol. Chorismate pyruvate lyase (EC 4.1.3.40), no gene assigned.
- 4-hydroxybenzoate + all-trans-Octaprenyl diphosphate -> 3-Octaprenyl-4-hydroxybenzoate + Diphosphate in the cytosol. Hydroxybenzoate octaprenyltransferase (EC 2.5.1.39), no gene assigned.
- 3-Octaprenyl-4-hydroxybenzoate + proton -> 2-Octaprenylphenol + Carbon dioxide in the cytosol. Octaprenyl-hydroxybenzoate decarboxylase (EC 4.1.1.-), encoded by ER1_RS08510.
- 2-Octaprenylphenol + proton + Nicotinamide adenine dinucleotide phosphate - reduced + O2 -> 2-Octaprenyl-6-hydroxyphenol + Water + Nicotinamide adenine dinucleotide phosphate in the cytosol. R04987 (EC 1.14.13.-), encoded by ER1_RS01335.
- 2-Octaprenyl-6-hydroxyphenol + S-Adenosyl-L-methionine -> 2-Octaprenyl-6-methoxyphenol + S-Adenosyl-L-homocysteine + proton in the cytosol. 2-octaprenyl-6-hydroxyphenol methylase (EC 2.1.1.222, 2.1.1.64), no gene assigned.
- 2-Octaprenyl-6-methoxyphenol + 2 ATP + 3 Water + Nicotinamide adenine dinucleotide -> 2-Octaprenyl-6-methoxy-1,4-benzoquinol + 2 ADP + 3 proton + Nicotinamide adenine dinucleotide - reduced + 2 hydrogenphosphate in the cytosol. 2-octaprenyl-6-methoxyphenol hydroxylase (anaerobic) (EC 1.14.13.-), no gene assigned.
- 2-Octaprenyl-6-methoxy-1,4-benzoquinol + S-Adenosyl-L-methionine -> 2-Octaprenyl-3-methyl-6-methoxy- 1,4-benzoquinol + S-Adenosyl-L-homocysteine + proton in the cytosol. 2-Octaprenyl-6-methoxy-benzoquinol methylase (EC 2.1.1.201), no gene assigned.
- 2-Octaprenyl-3-methyl-6-methoxy- 1,4-benzoquinol + 2 ATP + 3 Water + Nicotinamide adenine dinucleotide -> 2-Octaprenyl-3-methyl-5-hydroxy-6-methoxy-1,4-benzoquinol + 2 ADP + 3 proton + Nicotinamide adenine dinucleotide - reduced + 2 hydrogenphosphate in the cytosol. 2-Octaprenyl-3-methyl-6-methoxy-1,4-benzoquinol hydroxylase (anaerobic) (EC 1.14.13.-), no gene assigned.
- 2-Octaprenyl-3-methyl-5-hydroxy-6-methoxy-1,4-benzoquinol + S-Adenosyl-L-methionine -> S-Adenosyl-L-homocysteine + proton + Ubiquinol-8 in the cytosol. 3-Dimethylubiquinonol 3-methyltransferase (EC 2.1.1.64), no gene assigned.
- S-Adenosyl-L-homocysteine + proton + Menaquinone 7 -> 2-Demethylmenaquinone 7 + S-Adenosyl-L-methionine in the cytosol. S-adenosylmethione:2-demthylmenaquinone methyltransferase (menaquinone 7), reversed (EC 2.1.1.163), no gene assigned.
- 2-Demethylmenaquinone 7 + Carbon dioxide + Nicotinamide adenine dinucleotide - reduced + Diphosphate -> 1,4-Dihydroxy-2-naphthoate + all-trans-Heptaprenyl diphosphate + Nicotinamide adenine dinucleotide in the cytosol. 1,4-dihydroxy-2-naphthoate polyprenyltransferase (EC 2.5.1.74), no gene assigned.
- 1,4-Dihydroxy-2-naphthoate + proton + all-trans-Octaprenyl diphosphate -> 2-Demethylmenaquinol 8 + Carbon dioxide + Diphosphate in the cytosol. 1,4-dihydroxy-2-naphthoate octaprenyltransferase (EC 2.5.1.74), no gene assigned.
- 2-Demethylmenaquinol 8 + S-Adenosyl-L-methionine -> S-Adenosyl-L-homocysteine + proton + Menaquinol 8 in the cytosol. S-adenosylmethione:2-demthylmenaquinole methyltransferase (menaquinone 8) (EC 2.1.1.163), no gene assigned.
- S-Adenosyl-L-methionine + Demethylphylloquinone <-> S-Adenosyl-L-homocysteine + proton + phylloquinone in the cytosol. 2-heptaprenyl-1,4-naphthoquinone methyltransferase (EC 2.1.1.163) (EC 2.1.1.-), encoded by ER1_RS09515.
- 2-Demethylmenaquinone 8 + S-Adenosyl-L-methionine -> S-Adenosyl-L-homocysteine + proton + Menaquinone 8 in the cytosol. S-adenosylmethione:2-demthylmenaquinone methyltransferase (menaquinone 8), encoded by ER1_RS09515.
- 2-Octaprenylphenol + 2 ATP + 3 Water + Nicotinamide adenine dinucleotide -> 2-Octaprenyl-6-hydroxyphenol + 2 ADP + 3 proton + Nicotinamide adenine dinucleotide - reduced + 2 hydrogenphosphate in the cytosol. 2-Octaprenylphenol hydroxylase (anaerobic), no gene assigned.

Genes: ER1_RS09515, ER1_RS01335, ER1_RS08510

Subsystem: Ubiquinone and other terpenoid-quinone biosynthesis